Shigella flexneri 5 str. 8401_GCF_000013585.1.seed (wupeng1998/PEAR): L-carnitine degradation I
Organism: Shigella flexneri 5 str. 8401
3 reactions and 3 genes.
The model file names no subsystems; reactions are grouped by the subsystem or pathway that their identifiers have in BiGG, VMH, KEGG or MetaCyc, so a group may be only a fragment of its pathway.

1. gamma-butyrobetainyl-CoA: carnitine CoA transferase, EC 2.8.3.-, 2.8.3.21
   Carnitine + gamma-butyrobetainyl-CoA <=> H+ + gamma-butyrobetaine + Carnitinyl-CoA  (cytosol)
   Genes: WP_000349935.1

2. Carnitine/butyrobetaine antiporter (periplasm)
   Carnitine [extracellular] + gamma-butyrobetaine [cytosol] <=> Carnitine [cytosol] + gamma-butyrobetaine [extracellular]
   Genes: WP_000787095.1

3. Carnityl-CoA dehydratse, EC 4.2.1.-, 4.2.1.149
   Carnitinyl-CoA <=> H2O + crotonobetainyl-CoA  (cytosol)
   Genes: WP_005053639.1

Genes: WP_000349935.1, WP_005053639.1, WP_000787095.1